Lactobacillus rhamnosus strain 40f (Tjmoutinho/Lactobacillus): Glycolysis / Gluconeogenesis
Organism: Lacticaseibacillus rhamnosus
23 reactions and 36 genes.
The model file names no subsystems; reactions are grouped by the subsystem or pathway that their identifiers have in BiGG, VMH, KEGG or MetaCyc, so a group may be only a fragment of its pathway.

reaction | equation | compartment | EC | gene rule | PMID
ATP:oxaloacetate carboxy-lyase (transphosphorylating;phosphoenolpyruvate-forming) | ATP + Oxaloacetate → ADP + CO2 + Phosphoenolpyruvate | cytosol | 4.1.1.49 | 47715__SBML_DOTcSBML_DOT__peg_._2564 | -
ITP:oxaloacetate carboxy-lyase (adding ITP; phosphoenolpyruvate-forming) | Oxaloacetate + ITP ⇌ CO2 + Phosphoenolpyruvate + IDP | cytosol | 4.1.1.32 | 47715__SBML_DOTcSBML_DOT__peg_._343 or 47715__SBML_DOTcSBML_DOT__peg_._344 | -
ATP:pyruvate 2-O-phosphotransferase | ATP + Pyruvate ⇌ ADP + Phosphoenolpyruvate + H+ | cytosol | 2.7.1.40 | 47715__SBML_DOTcSBML_DOT__peg_._2405 or 47715__SBML_DOTcSBML_DOT__peg_._2406 | -
2-phospho-D-glycerate hydro-lyase (phosphoenolpyruvate-forming) | 2-Phospho-D-glycerate ⇌ H2O + Phosphoenolpyruvate | cytosol | 4.2.1.11 | 47715__SBML_DOTcSBML_DOT__peg_._2364 or 47715__SBML_DOTcSBML_DOT__peg_._557 | -
Salicin 6-phosphate glucohydrolase | H2O + Salicin-6P → beta-D-Glucose 6-phosphate + Saligenin | cytosol | 3.2.1.86 | (47715__SBML_DOTcSBML_DOT__peg_._1588 or 47715__SBML_DOTcSBML_DOT__peg_._167 or 47715__SBML_DOTcSBML_DOT__peg_._2445 or 47715__SBML_DOTcSBML_DOT__peg_._714 or 47715__SBML_DOTcSBML_DOT__peg_._798) or (47715__SBML_DOTcSBML_DOT__peg_._1588 or 47715__SBML_DOTcSBML_DOT__peg_._167 or 47715__SBML_DOTcSBML_DOT__peg_._2445 or 47715__SBML_DOTcSBML_DOT__peg_._714 or 47715__SBML_DOTcSBML_DOT__peg_._798) | -
beta-D-Glucose 6-phosphate ketol-isomerase | beta-D-Glucose 6-phosphate ⇌ D-fructose-6-phosphate | cytosol | 5.3.1.9 | 47715__SBML_DOTcSBML_DOT__peg_._1563 | -
ATP:beta-D-glucose 6-phosphotransferase | ATP + beta-D-Glucose ⇌ ADP + H+ + beta-D-Glucose 6-phosphate | cytosol | 2.7.1.1, 2.7.1.2 | 47715__SBML_DOTcSBML_DOT__peg_._378 | -
alpha-D-Glucose 6-phosphate ketol-isomerase | D-glucose-6-phosphate ⇌ beta-D-Glucose 6-phosphate | cytosol | 5.1.3.15, 5.3.1.9 | 47715__SBML_DOTcSBML_DOT__peg_._1563 | -
D-Glyceraldehyde-3-phosphate:NAD+ oxidoreductase(phosphorylating) | NAD + Phosphate + Glyceraldehyde3-phosphate ⇌ NADH + H+ + 1,3-Bisphospho-D-glycerate | cytosol | 1.2.1.12, 1.2.1.59 | 47715__SBML_DOTcSBML_DOT__peg_._560 | -
ATP:3-phospho-D-glycerate 1-phosphotransferase | ATP + 3-Phosphoglycerate ⇌ ADP + 1,3-Bisphospho-D-glycerate | cytosol | 2.7.2.3 | 47715__SBML_DOTcSBML_DOT__peg_._559 | -
3-phospho-D-glycerate 1,2-phosphomutase | H+ + 1,3-Bisphospho-D-glycerate ⇌ DPG | cytosol | 5.4.2.1, 5.4.2.4 | 47715__SBML_DOTcSBML_DOT__peg_._584 | -
GTP:oxaloacetate carboxy-lyase (adding GTP;phosphoenolpyruvate-forming) | Oxaloacetate + GTP → CO2 + GDP + Phosphoenolpyruvate | cytosol | 4.1.1.32 | 47715__SBML_DOTcSBML_DOT__peg_._343 or 47715__SBML_DOTcSBML_DOT__peg_._344 | -
(S)-Lactate:NAD+ oxidoreductase | NAD + L-Lactate ⇌ NADH + Pyruvate + H+ | cytosol | 1.1.1.27 | (47715__SBML_DOTcSBML_DOT__peg_._1205 or 47715__SBML_DOTcSBML_DOT__peg_._1336 or 47715__SBML_DOTcSBML_DOT__peg_._1698 or 47715__SBML_DOTcSBML_DOT__peg_._2739) or (47715__SBML_DOTcSBML_DOT__peg_._1205 or 47715__SBML_DOTcSBML_DOT__peg_._1336 or 47715__SBML_DOTcSBML_DOT__peg_._1698 or 47715__SBML_DOTcSBML_DOT__peg_._2739) | -
pyruvate:thiamin diphosphate acetaldehydetransferase (decarboxylating) | Pyruvate + TPP + H+ → CO2 + 2-Hydroxyethyl-ThPP | cytosol | 1.2.4.1, 2.2.1.6, 4.1.1.1 | 47715__SBML_DOTcSBML_DOT__peg_._1757 or (47715__SBML_DOTcSBML_DOT__peg_._1339 and 47715__SBML_DOTcSBML_DOT__peg_._1340) | -
2-(alpha-Hydroxyethyl)thiamine diphosphate:lipoamide | Lipoamide + 2-Hydroxyethyl-ThPP ⇌ TPP + S-Acetyldihydrolipoamide | cytosol | 1.2.4.1 | 47715__SBML_DOTcSBML_DOT__peg_._1339 and 47715__SBML_DOTcSBML_DOT__peg_._1340 | -
acetyl-CoA:enzyme N6-(dihydrolipoyl)lysine S-acetyltransferase | Acetyl-CoA + Dihydrolipoamide ⇌ CoA + S-Acetyldihydrolipoamide | cytosol | 2.3.1.12 | 47715__SBML_DOTcSBML_DOT__peg_._1338 | -
D-glyceraldehyde-3-phosphate aldose-ketose-isomerase | Glyceraldehyde3-phosphate ⇌ Glycerone-phosphate | cytosol | 5.3.1.1 | 47715__SBML_DOTcSBML_DOT__peg_._1912 or 47715__SBML_DOTcSBML_DOT__peg_._558 | -
D-Glucose-1-phosphate:D-glucose-1-phosphate 6-phosphotransferase | 2 H+ + 2 Glucose-1-phosphate ⇌ D-Glucose + alpha-D-glucose-1,6-biphosphate | cytosol | 2.7.1.41 | 47715__SBML_DOTcSBML_DOT__peg_._1305 or 47715__SBML_DOTcSBML_DOT__peg_._830 | -
D-glucose 1-epimerase | D-Glucose ⇌ beta-D-Glucose | cytosol | 5.1.3.3 | 47715__SBML_DOTcSBML_DOT__peg_._1940 or 47715__SBML_DOTcSBML_DOT__peg_._858 | -
Arbutin 6-phosphate glucohydrolase | H2O + Arbutin-6P → Quinol + beta-D-Glucose 6-phosphate | cytosol | 3.2.1.86 | (47715__SBML_DOTcSBML_DOT__peg_._1588 or 47715__SBML_DOTcSBML_DOT__peg_._167 or 47715__SBML_DOTcSBML_DOT__peg_._2445 or 47715__SBML_DOTcSBML_DOT__peg_._714 or 47715__SBML_DOTcSBML_DOT__peg_._798) or (47715__SBML_DOTcSBML_DOT__peg_._1588 or 47715__SBML_DOTcSBML_DOT__peg_._167 or 47715__SBML_DOTcSBML_DOT__peg_._2445 or 47715__SBML_DOTcSBML_DOT__peg_._714 or 47715__SBML_DOTcSBML_DOT__peg_._798) | -
2-Phospho-D-glycerate 2,3-phosphomutase | 2-Phospho-D-glycerate ⇌ 3-Phosphoglycerate | cytosol | 5.4.2.1, 5.4.2.11, 5.4.2.12 | 47715__SBML_DOTcSBML_DOT__peg_._124 or 47715__SBML_DOTcSBML_DOT__peg_._2170 | -
Ethanol:NAD+ oxidoreductase | NAD + Ethanol ⇌ NADH + H+ + Acetaldehyde | cytosol | 1.1.1.1, 1.1.1.71 | (47715__SBML_DOTcSBML_DOT__peg_._1286 or 47715__SBML_DOTcSBML_DOT__peg_._968) or (47715__SBML_DOTcSBML_DOT__peg_._1286 or 47715__SBML_DOTcSBML_DOT__peg_._968) | -
alpha-D-Glucose 1-phosphate 1,6-phosphomutase | Glucose-1-phosphate ⇌ D-glucose-6-phosphate | cytosol | 5.4.2.2, 5.4.2.5 | 47715__SBML_DOTcSBML_DOT__peg_._546 | -

Genes: 47715__SBML_DOTcSBML_DOT__peg_._2564, 47715__SBML_DOTcSBML_DOT__peg_._1339, 47715__SBML_DOTcSBML_DOT__peg_._1340, 47715__SBML_DOTcSBML_DOT__peg_._343, 47715__SBML_DOTcSBML_DOT__peg_._344, 47715__SBML_DOTcSBML_DOT__peg_._2405, 47715__SBML_DOTcSBML_DOT__peg_._2406, 47715__SBML_DOTcSBML_DOT__peg_._1588, 47715__SBML_DOTcSBML_DOT__peg_._167, 47715__SBML_DOTcSBML_DOT__peg_._2445, 47715__SBML_DOTcSBML_DOT__peg_._714, 47715__SBML_DOTcSBML_DOT__peg_._798, 47715__SBML_DOTcSBML_DOT__peg_._560, 47715__SBML_DOTcSBML_DOT__peg_._1563, 47715__SBML_DOTcSBML_DOT__peg_._1205, 47715__SBML_DOTcSBML_DOT__peg_._1336, 47715__SBML_DOTcSBML_DOT__peg_._1698, 47715__SBML_DOTcSBML_DOT__peg_._2739, 47715__SBML_DOTcSBML_DOT__peg_._1912, 47715__SBML_DOTcSBML_DOT__peg_._558, 47715__SBML_DOTcSBML_DOT__peg_._1338, 47715__SBML_DOTcSBML_DOT__peg_._378, 47715__SBML_DOTcSBML_DOT__peg_._1305, 47715__SBML_DOTcSBML_DOT__peg_._830, 47715__SBML_DOTcSBML_DOT__peg_._559, 47715__SBML_DOTcSBML_DOT__peg_._124, 47715__SBML_DOTcSBML_DOT__peg_._2170, 47715__SBML_DOTcSBML_DOT__peg_._1286, 47715__SBML_DOTcSBML_DOT__peg_._968, 47715__SBML_DOTcSBML_DOT__peg_._1757, 47715__SBML_DOTcSBML_DOT__peg_._2364, 47715__SBML_DOTcSBML_DOT__peg_._557, 47715__SBML_DOTcSBML_DOT__peg_._584, 47715__SBML_DOTcSBML_DOT__peg_._546, 47715__SBML_DOTcSBML_DOT__peg_._1940, 47715__SBML_DOTcSBML_DOT__peg_._858